AGORA 1.03 Lachnospiraceae bacterium sp. 8_1_57FAA, a genome-scale metabolic model of Lachnospiraceae bacterium sp. 8_1_57FAA: subsystems with one or two reactions

- 4-nitrophenyl phosphate(2-) + H2O → H+ + phosphate + 4-Hydroxynitrobenzene, p-Nitrophenol in the cytosol. 4-Nitrophenyl phosphate phosphohydrolase, encoded by 665951.3.peg.2167.
Subsystem: Aminobenzoate degradation

- L-allysine → H2O + H+ + 1-piperideine-6-carboxylate in the cytosol. 2-Aminoadipate 6-semialdehyde (EC 1.2.1.31, 1.4.1.18), no gene assigned.
Subsystem: Tropane, piperidine and pyridine alkaloid biosynthesis

- acyl carrier protein + Acetyl-CoA ⇌ Acetyl-ACP + CoA in the cytosol. Acetyl Coenzyme A Acp Transacylase (EC 2.3.1.-, 2.3.1.179, 2.3.1.180), encoded by 665951.3.peg.1519 and 665951.3.peg.1524.
- acyl carrier protein + Malonyl-CoA ⇌ CoA + Malonyl-[acyl-carrier protein] in the cytosol. Malonyl Coenzyme A-Acp Transacylase (EC 2.3.1.-, 2.3.1.0, 2.3.1.39), encoded by 665951.3.peg.1521.
Subsystem: Fatty acid oxidation

- L-cysteinylglycine + H2O → L-cysteine + Glycine in the cytosol. Alanyl Aminopeptidase (Cys-Gly) (EC 3.4.11.1, 3.4.11.2, 3.4.11.23), encoded by 665951.3.peg.2711 and 665951.3.peg.803.
Subsystem: Glutathione metabolism

- L-aspartate(1-) + H+ → beta-alanine + CO2 in the cytosol. Aspartate 1-Decarboxylase (EC 4.1.1.11, 4.1.1.15), encoded by 665951.3.peg.1845.
Subsystem: beta-Alanine metabolism

- Biotinyl-5-AMP + Diphosphate → ATP + Biotin + H+ in the cytosol. biotin-[acetyl-CoA-carboxylase] ligase, irreversible, encoded by 665951.3.peg.840.
- Holocarboxylase (biotin covalent bound to Lys residue of apoC) + ATP + Bicarbonate → ADP + Carboxybiotin-carboxyl-carrier protein + H+ + phosphate in the cytosol. biotin-carboxyl-carrier-protein:carbon-dioxide ligase (ADP-forming), encoded by 665951.3.peg.1516 and 665951.3.peg.1518 and 665951.3.peg.840.
Subsystem: Biotin metabolism

- Carbamate + 2 H+ ⇌ CO2 + Ammonium in the cytosol. carbamate hydro-lyase, no gene assigned.
Subsystem: Nitrogen metabolism

- D-Fructose 1-phosphate ⇌ Dihydroxyacetone phosphate + D-Glyceraldehyde in the cytosol. D-Fructose 1-Phosphate D-Glyceraldehyde-3-Phosphate-Lyase (EC 4.1.2.13), encoded by 665951.3.peg.998.
Subsystem: Fructose and mannose metabolism

- L-Glutamyl-tRNA(Glu) + H+ + NADPH → L-Glutamate 1-semialdehyde + NADP+ + tRNA (Glu) in the cytosol. glutamyl-tRNA reductase (EC 1.2.1.70), no gene assigned.
- ATP + L-glutamate(1-) + tRNA (Glu) → AMP + L-Glutamyl-tRNA(Glu) + Diphosphate in the cytosol. Glutamyl-tRNA synthetase (EC 6.1.1, 6.1.1.17, 6.1.1.24), encoded by 665951.3.peg.401.
Subsystem: tRNA Charging

- GTP + H2O → 7,8-dihydroneopterin 3-triphosphate(4-) + Formate + H+ in the cytosol. GTP Cyclohydrolase I (EC 3.5.4.16), encoded by 665951.3.peg.485.
Subsystem: Tetrahydrobiopterin metabolism

- CO2 + H2O ⇌ H+ + Bicarbonate in the cytosol. Carboxylic Acid Dissociation, no gene assigned.
Subsystem: Miscellaneous

- H2O + Isochorismate → 2,3-Dihydro-2,3-dihydroxybenzoate + pyruvate in the cytosol. isochorismatase (EC 3.3.2.1), encoded by 665951.3.peg.1564.
Subsystem: Biosynthesis of siderophore group nonribosomal peptides

- Isopentenyl diphosphate ⇌ Dimethylallyl diphosphate in the cytosol. Isopentenyl-Diphosphate D-Isomerase (EC 5.3.3.2), encoded by 665951.3.peg.1001.
Subsystem: Squalene and cholesterol synthesis

- 2-Octaprenylphenol + H+ + NADPH + O2 → 2-Octaprenyl-6-hydroxyphenol + H2O + NADP+ in the cytosol. R04987, encoded by 665951.3.peg.1876.
Subsystem: Ubiquinone and other terpenoid-quinone biosynthesis

- H2O + Diphosphate → H+ + 2 phosphate in the cytosol. Inorganic Diphosphatase (EC 3.6.1.1), encoded by 665951.3.peg.1874 or 665951.3.peg.604.
Subsystem: Oxidative phosphorylation

- L-Ribulose 5-phosphate ⇌ L-Xylulose 5-phosphate in the cytosol. L-ribulose-5-phosphate 3-epimerase, encoded by 665951.3.peg.1456 or 665951.3.peg.2160.
Subsystem: Pentose and glucuronate interconversions

- 5-Hydroxyisourate + H2O ⇌ (R)-Allantoin + CO2 in the cytosol. RE3351C, no gene assigned.
Subsystem: Others

- ATP + H2O + Selenide → AMP + phosphate + Selenophosphate in the cytosol. Selenophosphate Synthase (EC 2.7.9.3), encoded by 665951.3.peg.1506.
Subsystem: Selenoamino acid metabolism

- Hydrogen peroxide + Reduced thioredoxin → 2 H2O + Oxidized thioredoxin in the cytosol. hydrogen peroxide reductase (thioredoxin) (EC 1.11.1.15, 1.11.1.16), encoded by 665951.3.peg.2212.
Subsystem: ROS detoxification

- H+ + NADPH + Oxidized thioredoxin ⇌ NADP+ + Reduced thioredoxin in the cytosol. Thioredoxin reductase (EC 1.8.1.9), encoded by 665951.3.peg.960 or 665951.3.peg.997.
Subsystem: Sulfur metabolism